# Inositol phosphate metabolism - Dehalococcoides mccartyi 195
KEGG pathway det00562
Organism: Dehalococcoides mccartyi 195 (Prokaryotes > Bacteria > Chloroflexota > Dehalococcoides)
The steps and any description are KEGG's general ones. This genome's genes are matched to them by orthology.
Class: Metabolism > Carbohydrate metabolism

## Reactions
  Glycerone phosphate => D-Glyceraldehyde 3-phosphate. D-Glyceraldehyde 3-phosphate <=> Glycerone phosphate (R01015, EC 5.3.1.1). Catalysed by triosephosphate isomerase (TIM): tpiA (DET0742).
  D-Glucose 6-phosphate <=> 1D-myo-Inositol 3-phosphate (R07324, EC 5.5.1.4). Catalysed by myo-inositol-1-phosphate synthase: DET0979.
